Cofactor and Prosthetic Group Metabolism in an organism or community that the file does not name
Subsystem of SRR9274951.asm1 (Gibbons-Lab/2021_microbiome_course_data), a genome-scale metabolic model of an organism or community that the file does not name. It holds 17 reactions and 14 genes.
The model file names no subsystems; reactions are grouped by the subsystem or pathway that their identifiers have in BiGG, VMH, KEGG or MetaCyc, so a group may be only a fragment of its pathway.

- 2-Amino-4-hydroxy-6-(erythro-1,2,3-trihydroxypropyl)dihydropteridine triphosphate + 3 H2O -> Dihydroneopterin + 2 H+ + 3 Phosphate in the cytosol. Alkaline phosphatase (Dihydroneopterin), encoded by k141_22_30.
- 4-(cytidine 5'-diphospho)-2-C-methyl-D-erythritol + ATP -> 2-phospho-4-(cytidine 5'-diphospho)-2-C-methyl-D-erythritol + ADP + H+ in the cytosol. 4-(cytidine 5'-diphospho)-2-C-methyl-D-erythritol kinase, encoded by k141_16_6.
- ATP + Dephospho-CoA -> ADP + CoA + H+ in the cytosol. Dephospho-CoA kinase, encoded by k141_26_21.
- GTP + 3 H2O -> 2 5 Diamino 6 hydroxy 4 5 phosphoribosylamino pyrimidine + Formate + 2 H+ + Diphosphate in the cytosol. GTP cyclohydrolase II, no gene assigned.
- ATP + GTP -> AMP + Guanosine 3'-diphosphate 5'-triphosphate + H+ in the cytosol. ATP:GTP 3'-diphosphotransferase (EC 2.7.6.5), encoded by k141_17_102 or k141_17_74.
- 4-Amino-5-hydroxymethyl-2-methylpyrimidine + ATP -> 4-Amino-2-methyl-5-phosphomethylpyrimidine + ADP + H+ in the cytosol. Hydroxymethylpyrimidine kinase (ATP), encoded by k141_17_240.
- ATP + H+ + Lipoate -> Lipoyl-AMP + Diphosphate in the cytosol. Lipoate-ATP adenylate transferase, encoded by k141_12_23.
- ATP + NAD+ -> ADP + NADP+ + H+ in the cytosol. NAD kinase, encoded by k141_19_138.
- D-4'-Phosphopantothenate + CTP + L-Cysteine -> N-((R)-4-Phosphopantothenoyl)-L-cysteine + CMP + Diphosphate + H+ in the cytosol. Phosphopantothenate-cysteine ligase, encoded by k141_24_188.
- ATP + Riboflavin C17H20N4O6 -> ADP + FMN C17H19N4O9P + H+ in the cytosol. Riboflavin kinase, encoded by k141_9_31.
- ATP + FMN C17H19N4O9P + H+ -> FAD + Diphosphate in the cytosol. FMN adenylyltransferase, encoded by k141_9_31.
- Fe2+ + Staphyloferrin A <-> Iron bound extracellular staphyloferrin A in the extracellular space. Staphyloferrin A Mediated Iron Acquisition, encoded by k141_17_111.
- Fe2+ + Staphyloferrin B <-> Iron bound extracellular staphyloferrin B in the extracellular space. Staphyloferrin B Mediated Iron Acquisition, encoded by k141_17_111.
- Hydrogen peroxide + Reduced thioredoxin -> 2 H2O + Oxidized thioredoxin in the cytosol. Hydrogen peroxide reductase (thioredoxin) (EC 1.11.1.15, 1.11.1.16), encoded by k141_12_13.
- GcvH N6-(lipoyl)lysine + Glycine + H+ -> CO2 + S-Aminomethyldihydrolipoylprotein (gcvH) in the cytosol. Glycine-cleavage complex, encoded by k141_12_18.
- S-Aminomethyldihydrolipoylprotein (gcvH) + 5,6,7,8-Tetrahydrofolate -> Dihydrolipolprotein (gcvH) + 5,10-Methylenetetrahydrofolate + Ammonium in the cytosol. Glycine cleavage complex, encoded by k141_12_18.
- Dihydrolipolprotein (gcvH) + NAD+ <-> GcvH N6-(lipoyl)lysine + H+ + NADH in the cytosol. Glycine-cleavage complex, encoded by k141_12_18 and k141_19_172.

Genes: k141_22_30, k141_16_6, k141_26_21, k141_9_31, k141_12_18, k141_19_172, k141_17_102, k141_17_74, k141_17_240, k141_12_23, k141_19_138, k141_24_188, k141_17_111, k141_12_13